Generated by homology with MetaCyc database (JunGeng/Microbiota-D3): TCA cycle I (prokaryotic)
Organism: Clostridiales bacterium
3 reactions and 4 genes.

1. fumarase;fumarate hydratase;fumarase C;fumarase A;fumarase B, EC 4.2.1.2
   (S)-malate ⇌ fumarate + H2O  (system)
   Genes: WP_040381899.1

2. citrate synthase, EC 2.3.3.16, 2.3.3.1
   acetyl-CoA + oxaloacetate + H2O → citrate + CoA + H+  (system)
   Genes: WP_008725922.1 or WP_025487043.1

3. isocitrate dehydrogenase;NADP-dependent isocitrate dehydrogenase;NADP+-dependent isocitrate dehydrogenase, EC 1.1.1.42
   NADP+ + D-threo-isocitrate ⇌ 2-oxoglutarate + CO2 + NADPH  (system)
   Genes: WP_008716863.1

Genes: WP_040381899.1, WP_008725922.1, WP_025487043.1, WP_008716863.1